One subsystem of AGORA2 Streptococcus dysgalactiae subsp equisimilis ATCC 12394, a genome-scale metabolic model of Streptococcus dysgalactiae subsp equisimilis ATCC 12394, version 2.01: 6 reactions and 8 genes.

1. 5-Hydroxy-L-Tryptophan Decarboxy-Lyase, EC 4.1.1.28
   5-hydroxy-L-tryptophan + proton -> Carbon dioxide + Serotonin  (cytosol)
   Genes: SDE12394_RS03285 or WP_003054226.1

2. 5-Hydroxykynurenamine Decarboxy-Lyase, EC 4.1.1.28
   5-hydroxykynurenine + proton -> 5-Hydroxykynurenamine + Carbon dioxide  (cytosol)
   Genes: SDE12394_RS03285 or WP_003054226.1

3. Acetyl Coenzyme A C-Acetyltransferase, EC 2.3.1.9
   2 Acetyl-CoA <-> Acetoacetyl-CoA + Coenzyme A  (cytosol)
   Genes: (SDE12394_RS07945 or SDE12394_RS08140) or (WP_003054543.1 or SDE12394_RS08140 or WP_003056759.1 or SDE12394_RS07945)

4. 5-(2-Formylethyl)-4,6-dihydroxypicolinate: NADP+ Oxidoreductase
   5-(beta-Formylethyl)-4,6-dihydroxypicolinate + Water + Nicotinamide adenine dinucleotide phosphate <-> 5-(beta-Carboxyethyl)-4,6-dihydroxypicolinate + 2 proton + Nicotinamide adenine dinucleotide phosphate - reduced  (cytosol)
   Genes: SDE12394_RS05505 or WP_014612290.1

5. 5-(2-Formylethyl)-4,6-dihydroxypicolinate: NAD+ Oxidoreductase
   5-(beta-Formylethyl)-4,6-dihydroxypicolinate + Water + Nicotinamide adenine dinucleotide <-> 5-(beta-Carboxyethyl)-4,6-dihydroxypicolinate + 2 proton + Nicotinamide adenine dinucleotide - reduced  (cytosol)
   Genes: SDE12394_RS05505 or WP_014612290.1

6. L-Tryptophan Decarboxy-Lyase, EC 4.1.1.28
   proton + L-tryptophan -> Carbon dioxide + Tryptamine  (cytosol)
   Genes: WP_003054226.1 or SDE12394_RS03285

Genes: SDE12394_RS03285, WP_003054226.1, SDE12394_RS07945, SDE12394_RS08140, WP_003054543.1, WP_003056759.1, SDE12394_RS05505, WP_014612290.1

Subsystem: Tryptophan metabolism